Methionine and cysteine metabolism in Escherichia coli P0302308 1
Subsystem of AGORA2 Escherichia coli P0302308 1, a genome-scale metabolic model of Escherichia coli P0302308 1, version 2.01. It holds 20 reactions and 21 genes.

- 5 Methyltetrahydropteroyltri L glutamate + S-Adenosyl-L-homocysteine + H+ <=> S-Adenosyl-L-methionine + Tetrahydropteroyltri L glutamate in the cytosol. Methyltransferase (EC 2.1.1.-), encoded by ECP03023081_RS24080. MetaNetX MNXR29256.
- S-Adenosyl-L-homocysteine + H2O <=> Adenine + S-Ribosyl-L-homocysteine in the cytosol. S-adenosylhomocysteine nucleosidase reversible (EC 3.2.2.9), encoded by ECP03023081_RS03505 and ECP03023081_RS03505. MetaNetX MNXR579.
- S-Ribosyl-L-homocysteine => 4,5-dihydroxy-2,3-pentanedione + L-homocysteine in the cytosol. S-ribosylhomocysteine cleavage enzyme (EC 4.4.1.21), encoded by ECP03023081_RS18030. MetaNetX MNXR4623.
- L-homocysteine + L-serine => L-cystathionine + H2O in the cytosol. Cystathionine Beta-Synthase (EC 4.2.1.22), encoded by 1116153.3.3319_5.peg or 1116153.3.3325_5.peg. Rhea 10115; KEGG R01290; MetaNetX MNXR97019.
- L-cystathionine + H2O => L-homocysteine + Ammonium + Pyruvate in the cytosol. cystathionine b-lyase (EC 4.4.1.8), encoded by 1116153.3.3968_18.peg. MetaNetX MNXR93712.
- 5-Methyltetrahydrofolate + L-homocysteine => H+ + L-methionine + 5,6,7,8-Tetrahydrofolate in the cytosol. Methionine Synthase (EC 2.1.1.13), encoded by 1116153.3.4971.peg. Rhea 11175; KEGG R00946; MetaNetX MNXR101481.
- ATP + H2O + L-methionine => S-Adenosyl-L-methionine + phosphate + Diphosphate in the cytosol. Methionine Adenosyltransferase (EC 2.5.1.6), encoded by ECP03023081_RS19520. Rhea 21083; KEGG R00177; MetaNetX MNXR101407.
- L-Methionine Sulfoxide + Reduced thioredoxin <=> H2O + L-methionine + Oxidized thioredoxin in the cytosol. L-methionine-S-oxide reductase, reversible (EC 1.8.4.13, 1.8.4.14), encoded by ECP03023081_RS01630. MetaNetX MNXR83306.
- O-Acetyl-L-serine + Reduced thioredoxin + thiosulfate(2-) <=> Acetate + L-cysteine + H+ + Sulfite + Oxidized thioredoxin in the cytosol. cysteine synthase (Thiosulfate) (EC 2.5.1.47), encoded by ECP03023081_RS16735. MetaNetX MNXR82091.
- L-cysteine + H2O => Hydrogen sulfide + Ammonium + Pyruvate in the cytosol. Cysteine Desulfhydrase (EC 4.4.1.1), encoded by ECP03023081_RS19935. MetaNetX MNXR82085.
- O-Acetyl-L-serine + Hydrogen sulfide => Acetate + L-cysteine + H+ in the cytosol. cysteine synthase (EC 2.5.1.47), encoded by 1116153.3.3319_5.peg or 1116153.3.3325_5.peg. MetaNetX MNXR30965.
- O-Acetyl-L-homoserine + L-cysteine => Acetate + L-cystathionine + H+ in the cytosol. O-Acetyl-L-homoserine succinate-lyase (adding cysteine) (EC 2.5.1.48), encoded by 1116153.3.4896.peg. MetaNetX MNXR79604.
- L-cysteine + O-Succinyl-L-homoserine <=> L-cystathionine + H+ + Succinate in the cytosol. O-succinylhomoserine lyase reversible (EC 4.2.99.9), encoded by ECP03023081_RS24700. MetaNetX MNXR15065.
- H2O + O-Succinyl-L-homoserine <=> 2-Oxobutanoate + H+ + Ammonium + Succinate in the cytosol. O-succinylhomoserine lyase (elimination), reversible (EC 4.2.99.9), encoded by ECP03023081_RS24700. MetaNetX MNXR84197.
- 5 Methyltetrahydropteroyltri L glutamate + L-homocysteine => L-methionine + Tetrahydropteroyltri L glutamate in the cytosol. 5 methyltetrahydropteroyltriglutamate homocysteine S methyltransferase (EC 2.1.1.14), encoded by 1116153.3.4778_18.peg. MetaNetX MNXR7613.
- L-homoserine + Succinyl-CoA => CoA + O-Succinyl-L-homoserine in the cytosol. homoserine O-succinyltransferase (EC 2.3.1.46), encoded by 1116153.3.4963.peg. MetaNetX MNXR3051.
- Phosphoadenosine phosphosulfate + Reduced thioredoxin => 2 H+ + adenosine 3,5-bismonophosphate(4-) + Sulfite + Oxidized thioredoxin in the cytosol. RE3009C, encoded by unknown gene and ECP03023081_RS18455. MetaNetX MNXR83571.
- Acetyl-CoA + L-serine => O-Acetyl-L-serine + CoA in the cytosol. Serine acetyltransferase (EC 2.3.1.30), encoded by 1116153.3.1288_1.peg. MetaNetX MNXR4808.
- 2-keto-4-methylthiobutyrate + L-glutamate => 2-Oxoglutarate + L-methionine in the cytosol. 2-keto-4-methylthiobutyrate transamination (EC 2.6.1.5, 2.6.1.57), encoded by ECP03023081_RS05865. KEGG R07396; MetaNetX MNXR95923.
- L-serine => Ammonium + Pyruvate in the cytosol. L-Serine Ammonia-Lyase Ec:4.3.1.17, encoded by (ECP03023081_RS20465 or ECP03023081_RS18635 or ECP03023081_RS13515) and (ECP03023081_RS13515 or ECP03023081_RS18635 or ECP03023081_RS20465). MetaNetX MNXR84190.

Genes: ECP03023081_RS24080, ECP03023081_RS03505, ECP03023081_RS19935, 1116153.3.3319_5.peg, 1116153.3.3325_5.peg, ECP03023081_RS16735, 1116153.3.3968_18.peg, 1116153.3.4963.peg, ECP03023081_RS19520, 1116153.3.4896.peg, 1116153.3.4971.peg, ECP03023081_RS01630, 1116153.3.4778_18.peg, ECP03023081_RS18455, ECP03023081_RS18030, 1116153.3.1288_1.peg, ECP03023081_RS24700, ECP03023081_RS05865, ECP03023081_RS20465, ECP03023081_RS18635, ECP03023081_RS13515